Cardiolipin Biosynthesis CL(i-12:0/i-13:0/i-24:0/a-21:0)[rac] (SMP0382440)

Organism: Homo sapiens
Category: Metabolite Pathway / Metabolic

Summary
Cardiolipin (CL) is an important component of the inner mitochondrial membrane where it constitutes about 20% of the total lipid composition. It is essential for the optimal function of numerous enzymes that are involved in mitochondrial energy metabolism (Wikipedia). Cardiolipin biosynthesis occurs mainly in the mitochondria, but there also exists an alternative synthesis route for CDP-diacylglycerol that takes place in the endoplasmic reticulum. This second route may supplement this pathway. All membrane-localized enzymes are coloured dark green in the image. First, dihydroxyacetone phosphate (or glycerone phosphate) from glycolysis is used by the cytosolic enzyme glycerol-3-phosphate dehydrogenase [NAD(+)] to synthesize sn-glycerol 3-phosphate. Second, the mitochondrial outer membrane enzyme glycerol-3-phosphate acyltransferase esterifies an acyl-group to the sn-1 position of sn-glycerol 3-phosphate to form 1-acyl-sn-glycerol 3-phosphate (lysophosphatidic acid or LPA). Third, the enzyme 1-acyl-sn-glycerol-3-phosphate acyltransferase converts LPA into phosphatidic acid (PA or 1,2-diacyl-sn-glycerol 3-phosphate) by esterifying an acyl-group to the sn-2 position of the glycerol backbone. PA is then transferred to the inner mitochondrial membrane to continue cardiolipin synthesis. Fourth, magnesium-dependent phosphatidate cytidylyltransferase catalyzes the conversion of PA into CDP-diacylglycerol. Fifth, CDP-diacylglycerol--glycerol-3-phosphate 3-phosphatidyltransferase synthesizes phosphatidylglycerophosphate (PGP). Sixth, phosphatidylglycerophosphatase and protein-tyrosine phosphatase dephosphorylates PGP to form phosphatidylglycerol (PG). Last, cardiolipin synthase catalyzes the synthesis of cardiolipin by transferring a phosphatidyl group from a second CDP-diacylglycerol to PG. It requires a divalent metal cation cofactor.

Proteins
Glycerol-3-phosphate dehydrogenase [NAD(+)], cytoplasmic (GPD1, P21695); 1-Acyl-sn-glycerol-3-phosphate acyltransferase epsilon (AGPAT5, Q9NUQ2); Phosphatidate cytidylyltransferase 2 (CDS2, O95674); CDP-diacylglycerol--glycerol-3-phosphate 3-phosphatidyltransferase, mitochondrial (PGS1, Q32NB8); Phosphatidylglycerophosphatase and protein-tyrosine phosphatase 1 (PTPMT1, Q8WUK0); Cardiolipin synthase (CRLS1, Q9UJA2); Glycerol-3-phosphate acyltransferase

Genes in the diagram
GPAM

Metabolites
CDP-DG(i-12:0/i-13:0); CDP-DG(i-24:0/a-21:0); Coenzyme A; Cytidine monophosphate; Cytidine triphosphate; Dihydroxyacetone phosphate; Glycerol 3-phosphate; Hydrogen Ion; Isododecanoyl-CoA; Isotridecanoyl-CoA; LysoPA(i-12:0/0:0); NAD; NADH; PA(i-12:0/i-13:0); PG(16:0/16:0); PGP(i-12:0/i-13:0); Phosphate; Pyrophosphate; Water

Reactions among these elements
1. Dihydroxyacetone phosphate + NADH => Glycerol 3-phosphate + NAD; enzyme: Glycerol-3-phosphate dehydrogenase [NAD(+)], cytoplasmic (GPD1)
2. Isododecanoyl-CoA + Glycerol 3-phosphate => Coenzyme A + LysoPA(i-12:0/0:0); enzyme: Glycerol-3-phosphate acyltransferase (GPAM)
3. LysoPA(i-12:0/0:0) + Isotridecanoyl-CoA => PA(i-12:0/i-13:0) + Coenzyme A; enzyme: 1-Acyl-sn-glycerol-3-phosphate acyltransferase epsilon (AGPAT5)
4. Cytidine triphosphate + PA(i-12:0/i-13:0) => Pyrophosphate + CDP-DG(i-12:0/i-13:0); enzyme: Phosphatidate cytidylyltransferase 2 (CDS2)
5. CDP-DG(i-12:0/i-13:0) + Glycerol 3-phosphate => PGP(i-12:0/i-13:0) + Cytidine monophosphate; enzyme: CDP-diacylglycerol--glycerol-3-phosphate 3-phosphatidyltransferase, mitochondrial (PGS1)

References
PMID 16678169, PMID 21173190, PMID 22409430, PMID 16460752, PMID 24549054, PMID 7772607, PMID 14702039, PMID 17974005